L-serine degradation in Akkermansia muciniphila
Subsystem of YL44 (AGStecher/OMM12-Resource), a genome-scale metabolic model of Akkermansia muciniphila. It holds 3 reactions and 1 gene.

1. L-serine ammonia-lyase (rxn00165_c0), EC 4.3.1.17, 4.2.1.13
   L-Serine -> Pyruvate + NH3  (cytosol)
   Genes: QQR32715_1

2. L-Serine hydro-lyase (deaminating) (rxn00426_c0), EC 4.3.1.17, 4.2.1.13
   L-Serine <-> H2O + Dehydroalanine  (cytosol)

3. 2-Aminoacrylate aminohydrolase (rxn14245_c0), EC 4.3.1.17, 4.2.1.13
   H2O + Dehydroalanine -> Pyruvate + NH3  (cytosol)